One subsystem of AGORA 1.03 Bacteroides stercoris ATCC 43183, a genome-scale metabolic model of Bacteroides stercoris ATCC 43183: 17 reactions and 17 genes.

reaction | equation | compartment | EC | gene rule | PMID
Deoxyribokinase | ATP + 2-deoxy-D-ribose → 2-deoxy-D-ribose 5-phosphate(2-) + ADP + H+ | cytosol | 2.7.1.15 | 449673.7.peg.1846 or 449673.7.peg.484 | -
2-Deoxy-D-ribose-5-phosphate acetaldehyde-lyase | 2-deoxy-D-ribose 5-phosphate(2-) ⇌ acetaldehyde + Glyceraldehyde 3-phosphate | cytosol | - | 449673.7.peg.2106 | -
Transaldolase | Glyceraldehyde 3-phosphate + Sedoheptulose 7-phosphate ⇌ D-Erythrose 4-phosphate + D-Fructose 6-phosphate | cytosol | 2.2.1.2 | 449673.7.peg.1473 | -
Sedoheptulose 1,7-bisphosphate D-glyceraldehyde-3-phosphate-lyase | Sedoheptulose 1,7-bisphosphate ⇌ Dihydroxyacetone phosphate + D-Erythrose 4-phosphate | cytosol | 4.1.2, 4.1.2.13 | 449673.7.peg.1343 or 449673.7.peg.213 | -
Transketolase | D-Erythrose 4-phosphate + D-xylulose 5-phosphate(2-) ⇌ D-Fructose 6-phosphate + Glyceraldehyde 3-phosphate | cytosol | 2.2.1.1 | 449673.7.peg.1609 | -
Transketolase | alpha-D-Ribose 5-phosphate + D-xylulose 5-phosphate(2-) ⇌ Glyceraldehyde 3-phosphate + Sedoheptulose 7-phosphate | cytosol | 2.2.1.1 | 449673.7.peg.1609 | -
ATPSedoheptulose 7-phosphate 1-phosphotransferase | ATP + Sedoheptulose 7-phosphate → ADP + H+ + Sedoheptulose 1,7-bisphosphate | cytosol | 2.7.1, 2.7.1.11 | 449673.7.peg.1347 or 449673.7.peg.2165 or 449673.7.peg.2771 | -
2-dehydro-3-deoxy-phosphogluconate aldolase | 2-Dehydro-3-deoxy-D-gluconate 6-phosphate → Glyceraldehyde 3-phosphate + pyruvate | cytosol | 4.1.2.14, 4.1.2.55 | - | -
beta-D-Glucose-6-phosphateNADP+ 1-oxoreductase | beta-D-glucose 6-phosphate + NADP+ ⇌ 6-phospho-D-glucono-1,5-lactone + H+ + NADPH | cytosol | 1.1.1.363, 1.1.1.49 | 449673.7.peg.1794 | -
Glucose 6-Phosphate Dehydrogenase | D-Glucose 6-phosphate + NADP+ ⇌ 6-phospho-D-glucono-1,5-lactone + H+ + NADPH | cytosol | 1.1.1.363, 1.1.1.49 | 449673.7.peg.1794 | -
6-Phosphogluconolactonase | 6-phospho-D-glucono-1,5-lactone + H2O → 6-Phospho-D-gluconate + H+ | cytosol | 3.1.1.31 | 449673.7.peg.1795 | -
Phosphogluconate Dehydrogenase | 6-Phospho-D-gluconate + NADP+ → CO2 + NADPH + D-ribulose 5-phosphate(2-) | cytosol | 1.1.1.351, 1.1.1.44 | 449673.7.peg.1793 | -
Ribulose 5-Phosphate 3-Epimerase | D-ribulose 5-phosphate(2-) ⇌ D-xylulose 5-phosphate(2-) | cytosol | 5.1.3.1 | 449673.7.peg.3229 | -
Ribose-5-Phosphate Isomerase | alpha-D-Ribose 5-phosphate ⇌ D-ribulose 5-phosphate(2-) | cytosol | 5.3.1.6 | 449673.7.peg.1608 | -
Ribokinase | ATP + D-ribose → ADP + H+ + alpha-D-Ribose 5-phosphate | cytosol | 2.7.1.15 | 449673.7.peg.1846 or 449673.7.peg.484 | -
Phosphoribosylpyrophosphate Synthetase | ATP + alpha-D-Ribose 5-phosphate ⇌ AMP + H+ + 5-Phospho-alpha-D-ribose 1-diphosphate | cytosol | 2.7.6.1 | 449673.7.peg.1154 | -
Xylulokinase | ATP + D-xylulose → ADP + H+ + D-xylulose 5-phosphate(2-) | cytosol | 2.7.1.17 | 449673.7.peg.1196 | -

Genes: 449673.7.peg.1846, 449673.7.peg.484, 449673.7.peg.2106, 449673.7.peg.1343, 449673.7.peg.213, 449673.7.peg.1794, 449673.7.peg.1793, 449673.7.peg.1347, 449673.7.peg.2165, 449673.7.peg.2771, 449673.7.peg.1795, 449673.7.peg.1154, 449673.7.peg.3229, 449673.7.peg.1608, 449673.7.peg.1473, 449673.7.peg.1609, 449673.7.peg.1196

Subsystem: Pentose phosphate pathway